De Novo Triacylglycerol Biosynthesis TG(i-21:0/i-21:0/a-15:0) (SMP0107765, PW108806)

Organism: Rattus norvegicus
Category: Metabolic

Reactions and transport:
1. NADH + Dihydroxyacetone phosphate + Hydrogen Ion => NAD + Glycerol 3-phosphate; catalyst: Glycerol-3-phosphate dehydrogenase [NAD(+)], cytoplasmic (Gpd1l)
2. Isoheneicosanoyl-CoA + Glycerol 3-phosphate => Coenzyme A + LPA(i-21:0/0:0); catalyst: Glycerol-3-phosphate acyltransferase 2, mitochondrial (Gpat2)
3. Transport: LPA(i-21:0/0:0) [Mitochondrial Outer Membrane] => LPA(i-21:0/0:0) [Endoplasmic Reticulum Membrane]
4. Isoheneicosanoyl-CoA + LPA(i-21:0/0:0) => Coenzyme A + PA(i-21:0/i-21:0); catalyst: 1-acylglycerol-3-phosphate O-acyltransferase 1
5. Water + PA(i-21:0/i-21:0) => DG(i-21:0/i-21:0/0:0) + Phosphate; catalyst: Lipin 2
6. Anteisopentadecanoyl-CoA + DG(i-21:0/i-21:0/0:0) => Coenzyme A + TG(i-21:0/i-21:0/a-15:0); catalyst: Diacylglycerol O-acyltransferase (Dgat1)

Linked pathways:
Glycolysis via Dihydroxyacetone phosphate

Proteins:
Glycerol-3-phosphate dehydrogenase [NAD(+)] (Gpd1l, D3ZAP9); Glycerol-3-phosphate acyltransferase 2, mitochondrial (Gpat2, D3ZI76); 1-acylglycerol-3-phosphate O-acyltransferase 1; Lipin 2; Diacylglycerol O-acyltransferase 1 (Dgat1, Q9ERM3)

Metabolites:
Anteisopentadecanoyl-CoA; Coenzyme A; DG(i-21:0/i-21:0/0:0); Dihydroxyacetone phosphate; Glycerol 3-phosphate; Hydrogen Ion; Isoheneicosanoyl-CoA; LPA(i-21:0/0:0); NAD; NADH; PA(i-21:0/i-21:0); Phosphate; TG(i-21:0/i-21:0/a-15:0); Water

Summary:
A triglyceride (TG, triacylglycerol, TAG, or triacylglyceride) is an ester derived from glycerol and three fatty acids. Triglycerides are the main constituents of body fat in humans and other animals, as well as vegetable fat. They are also present in the blood to enable the bidirectional transference of adipose fat and blood glucose from the liver, and are a major component of human skin oils (Wikipedia). De novo biosynthesis of triglycerides is also known as the phosphatidic acid pathway, and it is mainly associated with the liver and adipose tissue. All membrane-localized enzymes are coloured dark green in the image. First, dihydroxyacetone phosphate (or glycerone phosphate) from glycolysis is used by the cytosolic enzyme glycerol-3-phosphate dehydrogenase [NAD(+)] to synthesize sn-glycerol 3-phosphate. Second, the mitochondrial outer membrane enzyme glycerol-3-phosphate acyltransferase esterifies an acyl-group to the sn-1 position of sn-glycerol 3-phosphate to form 1-acyl-sn-glycerol 3-phosphate (lysophosphatidic acid or LPA). The next three steps are localized to the endoplasmic reticulum membrane. The enzyme 1-acyl-sn-glycerol-3-phosphate acyltransferase converts LPA into phosphatidic acid (1,2-diacyl-sn-glycerol 3-phosphate) by esterifying an acyl-group to the sn-2 position of the glycerol backbone. Next, magnesium-dependent phosphatidate phosphatase catalyzes the conversion of phosphatidic acid into diacylglycerol. Last, the enzyme diacylglycerol O-acyltransferase synthesizes triacylglycerol from diacylglycerol and a fatty acyl-CoA.